Benzoate degradation in [Clostridium] methylpentosum (metagenomic species pangenome msp_0150c)
Subsystem of Gut microbiome atlas model msp_0150c, a genome-scale metabolic model of [Clostridium] methylpentosum (metagenomic species pangenome msp_0150c). It holds 5 reactions.
The model file names no subsystems; reactions are grouped by the subsystem or pathway that their identifiers have in BiGG, VMH, KEGG or MetaCyc, so a group may be only a fragment of its pathway.

- NADPH + H+ + Acetoacetyl-CoA → NADP + (S)-3-Hydroxybutyryl-CoA in the cytosol. (S)-3-Hydroxybutanoyl-CoA:NADP+ oxidoreductase (EC 1.1.1.157), no gene assigned.
- H2O + 2-Hydroxymuconic semialdehyde → Formate + H+ + Oxopent-4-enoate in the cytosol. 2-hydroxymuconic semi-aldehyde (EC 3.7.1.9), no gene assigned.
- H+ + 4-Carboxymuconolactone ⇌ CO2 + 3-oxoadipate-enol-lactone in the cytosol. 4-Carboxymuconolactone carboxy-lyase (EC 4.1.1.44), no gene assigned.
- H2O + 3-oxoadipate-enol-lactone → H+ + 3-Oxoadipate in the cytosol. 4-Carboxymethylbut-3-en-4-olide enol-lactonohydrolase (EC 3.1.1.24), no gene assigned.
- NADH + H+ + 2-Oxocyclohexane-1-carbonyl-CoA → NAD + 2-Hydroxycyclohexane-1-carboxyl-CoA in the cytosol. rxn03864 (EC 1.1.1.-), no gene assigned.